cerevisiaeMod1aAccoa (notblank/Sacaromises-B-and-C): Purine metabolism
Organism: Saccharomyces cerevisiae S288C
3 reactions and 3 genes.
The model file names no subsystems; reactions are grouped by the subsystem or pathway that their identifiers have in BiGG, VMH, KEGG or MetaCyc, so a group may be only a fragment of its pathway.

reaction | equation | compartment | EC | gene rule | PMID
ADK1m: Adenylate kinase  mitochondrial | AMP + ATP <=> 2 ADP | mitochondria | 2.7.4.3 | ADK2 | -
GNNUC: Ribosylpyrimidine nucleosidase | Guanosine + H2O => Guanine + D-Ribose | cytosol | 3.2.2.1, 3.2.2.8 | URH1 | -
NDPK9: Nucleoside diphosphate kinase  ATPIDP | ATP + IDP <=> ADP + ITP | cytosol | 2.7.4.6 | YNK1 | -